A KEGG organism pathway
Organism: Helicobacter pylori F57 (Prokaryotes > Bacteria > Campylobacterota > Helicobacter)
Derived from the reference map by orthology, which does not show that the pathway is active here.

Reaction sequence 1:
Step 1: ADP => dADP. dADP + Thioredoxin disulfide + H2O <=> Thioredoxin + ADP (R02017, EC 1.17.4.1). Catalysed by ribonucleoside-diphosphate reductase alpha chain: nrdA (HPF57_0701); ribonucleoside-diphosphate reductase beta chain: nrdF (HPF57_1052).
Step 2: dADP <=> dATP. ATP + dADP <=> ADP + dATP (R01137, EC 2.7.4.6). Catalysed by nucleoside-diphosphate kinase: ndk (HPF57_0216).
Step 3: New starting compound: GDP => dGDP. dGDP + Thioredoxin disulfide + H2O <=> GDP + Thioredoxin (R02019, EC 1.17.4.1). Catalysed by ribonucleoside-diphosphate reductase alpha chain: nrdA; ribonucleoside-diphosphate reductase beta chain: nrdF.
Step 4: dGDP <=> dGTP. ATP + dGDP <=> ADP + dGTP (R01857, EC 2.7.4.6). Catalysed by nucleoside-diphosphate kinase: ndk.
Step 5: New starting compound: CDP => dCDP. dCDP + Thioredoxin disulfide + H2O <=> Thioredoxin + CDP (R02024, EC 1.17.4.1). Catalysed by ribonucleoside-diphosphate reductase alpha chain: nrdA; ribonucleoside-diphosphate reductase beta chain: nrdF.
Step 6: dCDP <=> dCTP. ATP + dCDP <=> ADP + dCTP (R02326, EC 2.7.4.6). Catalysed by nucleoside-diphosphate kinase: ndk.
Step 7: New starting compound: UDP <=> dUDP. dUDP + Thioredoxin disulfide + H2O <=> Thioredoxin + UDP (R02018, EC 1.17.4.1). Catalysed by ribonucleoside-diphosphate reductase alpha chain: nrdA; ribonucleoside-diphosphate reductase beta chain: nrdF.
Step 8: dUDP <=> dUTP. ATP + dUDP <=> ADP + dUTP (R02331, EC 2.7.4.6). Catalysed by nucleoside-diphosphate kinase: ndk.

Reaction sequence 2:
Step 1: UDP <=> dUDP. Reaction R02018 (nrdA, nrdF), as in step 7 of reaction sequence 1.
Step 2: dUDP <=> dUTP. Reaction R02331 (ndk), as in step 8 of reaction sequence 1.
Step 3: dUTP => dUMP. dUTP + H2O <=> dUMP + Diphosphate (R02100, EC 3.6.1.23). Catalysed by dUTP diphosphatase: dut (HPF57_0883).
Step 4: dUMP => dTMP. 5,10-Methylenetetrahydrofolate + dUMP + NADPH + H+ <=> Tetrahydrofolate + dTMP + NADP+ (R06613, EC 2.1.1.148). Catalysed by thymidylate synthase (FAD): thyX (HPF57_1445).
Step 5: dTMP => dTDP. ATP + dTMP <=> ADP + dTDP (R02094, EC 2.7.4.9). Catalysed by dTMP kinase: tdk (HPF57_1389).
Step 6: dTDP <=> dTTP. ATP + dTDP <=> ADP + dTTP (R02093, EC 2.7.4.6). Catalysed by nucleoside-diphosphate kinase: ndk.

Reaction sequence 3:
Step 1: IMP => Xanthosine 5'-phosphate. IMP + NAD+ + H2O <=> Xanthosine 5'-phosphate + NADH + H+ (R01130, EC 1.1.1.205). Catalysed by IMP dehydrogenase: guaB (HPF57_0852).
Step 2: Xanthosine 5'-phosphate => GMP. ATP + Xanthosine 5'-phosphate + Ammonia <=> AMP + Diphosphate + GMP (R01230, EC 6.3.5.2). Catalysed by GMP synthase (glutamine-hydrolysing): guaA (HPF57_1004). Alternatively: ATP + Xanthosine 5'-phosphate + L-Glutamine + H2O <=> AMP + Diphosphate + GMP + L-Glutamate (R01231, EC 6.3.5.2). Catalysed by GMP synthase (glutamine-hydrolysing): guaA.
Step 3: GMP <=> GDP. ATP + GMP <=> ADP + GDP (R00332, EC 2.7.4.8). Catalysed by guanylate kinase: gmk (HPF57_0373).
Step 4: GDP <=> GTP. ATP + GDP <=> ADP + GTP (R00330, EC 2.7.4.6). Catalysed by nucleoside-diphosphate kinase: ndk.

Reaction sequence 4:
Step 1: UMP <=> UDP. ATP + UMP <=> ADP + UDP (R00158, EC 2.7.4.22). Catalysed by uridylate kinase: pyrH (HPF57_0799).
Step 2: UDP <=> UTP. ATP + UDP <=> ADP + UTP (R00156, EC 2.7.4.6). Catalysed by nucleoside-diphosphate kinase: ndk.
Step 3: UTP => CTP. ATP + UTP + Ammonia <=> ADP + Orthophosphate + CTP (R00571, EC 6.3.4.2). Catalysed by CTP synthase: pyrG (HPF57_0399). Alternatively: ATP + UTP + L-Glutamine + H2O <=> ADP + Orthophosphate + CTP + L-Glutamate (R00573, EC 6.3.4.2). Catalysed by CTP synthase: pyrG.
Step 4: CTP <=> CDP. ATP + CDP <=> ADP + CTP (R00570, EC 2.7.4.6). Catalysed by nucleoside-diphosphate kinase: ndk.

Reaction sequence 5:
Step 1: IMP => N6-(1,2-Dicarboxyethyl)-AMP. GTP + IMP + L-Aspartate <=> GDP + Orthophosphate + N6-(1,2-Dicarboxyethyl)-AMP (R01135, EC 6.3.4.4). Catalysed by adenylosuccinate synthase: purA (HPF57_0273).
Step 2: N6-(1,2-Dicarboxyethyl)-AMP => AMP. N6-(1,2-Dicarboxyethyl)-AMP <=> Fumarate + AMP (R01083, EC 4.3.2.2). Catalysed by adenylosuccinate lyase: purB (HPF57_1075).
Step 3: AMP <=> ADP. ATP + AMP <=> 2 ADP (R00127, EC 2.7.4.3). Catalysed by adenylate kinase: adk (HPF57_0641).
Step 4: ADP <=> ATP. ATP + NDP <=> ADP + Nucleoside triphosphate (R00331, EC 2.7.4.6). Catalysed by nucleoside-diphosphate kinase: ndk.

Reaction sequence 6 (genes listed for only part of it):
Step 1: GMP => Guanosine. GMP + H2O <=> Guanosine + Orthophosphate (R01227, EC 3.1.3.5). Catalysed by 5'/3'-nucleotidase: surE (HPF57_0939).
Step 2: Guanosine <=> Guanine. Guanosine + Orthophosphate <=> Guanine + alpha-D-Ribose 1-phosphate (R02147, EC 2.4.2.1). Catalysed by purine-nucleoside phosphorylase: deoD (HPF57_1141).
Step 3: Guanine => Xanthine. Reaction R01676. No gene is listed for this step.
Step 4: Xanthine => Urate. Reaction R02103 or R02107. No gene is listed for this step.

Further reactions:
IMP => Inosine. IMP + H2O <=> Inosine + Orthophosphate (R01126, EC 3.1.3.5). Catalysed by 5'/3'-nucleotidase: surE.
AMP => Adenosine. AMP + H2O <=> Adenosine + Orthophosphate (R00183, EC 3.1.3.5). Catalysed by 5'/3'-nucleotidase: surE.
Inosine <=> Hypoxanthine. Inosine + Orthophosphate <=> Hypoxanthine + alpha-D-Ribose 1-phosphate (R01863, EC 2.4.2.1). Catalysed by purine-nucleoside phosphorylase: deoD.
Adenine <=> AMP. AMP + Diphosphate <=> Adenine + 5-Phospho-alpha-D-ribose 1-diphosphate (R00190, EC 2.4.2.7). Catalysed by adenine phosphoribosyltransferase: apt (HPF57_0597).
GMP => IMP. IMP + Ammonia + NADP+ <=> GMP + NADPH + H+ (R01134, EC 1.7.1.7). Catalysed by GMP reductase: guaC (HPF57_0874).
dGMP => Deoxyguanosine. dGMP + H2O <=> Deoxyguanosine + Orthophosphate (R01968, EC 3.1.3.5). Catalysed by 5'/3'-nucleotidase: surE.
Deoxyguanosine <=> Guanine. Deoxyguanosine + Orthophosphate <=> Guanine + 2-Deoxy-D-ribose 1-phosphate (R01969, EC 2.4.2.1). Catalysed by purine-nucleoside phosphorylase: deoD.
Guanine => GMP. GMP + Diphosphate <=> Guanine + 5-Phospho-alpha-D-ribose 1-diphosphate (R01229, EC 2.4.2.22). Catalysed by xanthine phosphoribosyltransferase: gpt (HPF57_0754).
dGMP <=> dGDP. ATP + dGMP <=> ADP + dGDP (R02090, EC 2.7.4.8). Catalysed by guanylate kinase: gmk.
UMP => Uridine. UMP + H2O <=> Uridine + Orthophosphate (R00963, EC 3.1.3.5). Catalysed by 5'/3'-nucleotidase: surE.
CMP => Cytidine. CMP + H2O <=> Cytidine + Orthophosphate (R00511, EC 3.1.3.5). Catalysed by 5'/3'-nucleotidase: surE.
dUMP => dUDP. ATP + dUMP <=> ADP + dUDP (R02098, EC 2.7.4.9). Catalysed by dTMP kinase: tdk.
dUMP => Deoxyuridine. dUMP + H2O <=> Deoxyuridine + Orthophosphate (R02102, EC 3.1.3.5). Catalysed by 5'/3'-nucleotidase: surE.
dCMP => Deoxycytidine. dCMP + H2O <=> Deoxycytidine + Orthophosphate (R01664, EC 3.1.3.5). Catalysed by 5'/3'-nucleotidase: surE.
dCTP => dUTP. dCTP + H2O <=> dUTP + Ammonia (R02325, EC 3.5.4.13). Catalysed by dCTP deaminase: dcd (HPF57_1045).
dTMP => Thymidine. dTMP + H2O <=> Thymidine + Orthophosphate (R01569, EC 3.1.3.5). Catalysed by 5'/3'-nucleotidase: surE.
dTTP => dTMP. dTTP + H2O <=> dTMP + Diphosphate (R11323, EC 3.6.1.-). Catalysed by nucleoside triphosphate pyrophosphatase: maf (HPF57_1199).
Adenosine <=> Adenine. Adenosine + Orthophosphate <=> Adenine + alpha-D-Ribose 1-phosphate (R01561, EC 2.4.2.1). Catalysed by purine-nucleoside phosphorylase: deoD.
Xanthine => Xanthosine 5'-phosphate. Xanthosine 5'-phosphate + Diphosphate <=> Xanthine + 5-Phospho-alpha-D-ribose 1-diphosphate (R02142, EC 2.4.2.22). Catalysed by xanthine phosphoribosyltransferase: gpt.
Xanthosine 5'-phosphate => Xanthosine. Xanthosine 5'-phosphate + H2O <=> Xanthosine + Orthophosphate (R02719, EC 3.1.3.5). Catalysed by 5'/3'-nucleotidase: surE.
Xanthosine <=> Xanthine. Xanthosine + Orthophosphate <=> Xanthine + alpha-D-Ribose 1-phosphate (R02297, EC 2.4.2.1). Catalysed by purine-nucleoside phosphorylase: deoD.
UTP => UMP. UTP + H2O <=> UMP + Diphosphate (R00662, EC 3.6.1.-). Catalysed by nucleoside triphosphate pyrophosphatase: maf.
CTP => CMP. CTP + H2O <=> CMP + Diphosphate (R00515, EC 3.6.1.-). Catalysed by nucleoside triphosphate pyrophosphatase: maf.
dIDP <=> dITP. ATP + dIDP <=> ADP + dITP (R03530, EC 2.7.4.6). Catalysed by nucleoside-diphosphate kinase: ndk.
2'-Deoxyinosine 5'-phosphate => Deoxyinosine. 2'-Deoxyinosine 5'-phosphate + H2O <=> Deoxyinosine + Orthophosphate (R12958, EC 3.1.3.5). Catalysed by 5'/3'-nucleotidase: surE.
Deoxyinosine <=> Hypoxanthine. Deoxyinosine + Orthophosphate <=> Hypoxanthine + 2-Deoxy-D-ribose 1-phosphate (R02748, EC 2.4.2.1). Catalysed by purine-nucleoside phosphorylase: deoD.
IDP <=> ITP. ATP + IDP <=> ADP + ITP (R00722, EC 2.7.4.6). Catalysed by nucleoside-diphosphate kinase: ndk.
dAMP <=> dADP. ATP + dAMP <=> ADP + dADP (R01547, EC 2.7.4.3). Catalysed by adenylate kinase: adk.
dAMP => Deoxyadenosine. dAMP + H2O <=> Deoxyadenosine + Orthophosphate (R02088, EC 3.1.3.5). Catalysed by 5'/3'-nucleotidase: surE.
Deoxyadenosine <=> Adenine. Deoxyadenosine + Orthophosphate <=> Adenine + 2-Deoxy-D-ribose 1-phosphate (R02557, EC 2.4.2.1). Catalysed by purine-nucleoside phosphorylase: deoD.

This pathway is Nucleotide metabolism - Helicobacter pylori F57.
KEGG pathway hex01232
Class: Pathway map

Modules complete in this genome:
Adenine ribonucleotide biosynthesis, IMP => ADP,ATP (M00049)
Guanine ribonucleotide biosynthesis, IMP => GDP,GTP (M00050)
Pyrimidine ribonucleotide biosynthesis, UMP => UDP/UTP,CDP/CTP (M00052)
Deoxyribonucleotide biosynthesis, ADP/GDP/CDP/UDP => dATP/dGTP/dCTP/dUTP (M00053)
Pyrimidine deoxyribonucleotide biosynthesis, UDP => dTTP (M00938)
